Methanobrevibacter_smithii_ATCC_35061_SEED_model (Waschina/gapseqEval): Pyrimidine metabolism
Organism: Methanobrevibacter smithii ATCC 35061
34 reactions and 25 genes.
The model file names no subsystems; reactions are grouped by the subsystem or pathway that their identifiers have in BiGG, VMH, KEGG or MetaCyc, so a group may be only a fragment of its pathway.

- ATP + CMP + H+ <=> ADP + CDP in the cytosol_0. ATP:CMP phosphotransferase (EC 2.7.4.14, 2.7.4.25), encoded by fig|420247.28.peg.731.
- ATP + CDP <=> ADP + CTP in the cytosol_0. ATP CDP phosphotransferase (EC 2.7.4.6), encoded by fig|420247.28.peg.207.
- CTP + trdrd => H2O + dCTP + trdox in the cytosol_0. 2 Deoxyuridine 5 triphosphate oxydized thioredoxin 2 oxidoreductase (EC 1.17.4.2), encoded by fig|420247.28.peg.1377.
- ATP + dCDP <=> ADP + dCTP in the cytosol_0. ATP dCDP phosphotransferase (EC 2.7.4.6), encoded by fig|420247.28.peg.207.
- H2O + H+ + dCTP => NH3 + dUTP in the cytosol_0. dCTP aminohydrolase (EC 3.5.4.13), encoded by fig|420247.28.peg.405.
- ATP + dUDP <=> ADP + dUTP in the cytosol_0. ATP dUDP phosphotransferase (EC 2.7.4.6), encoded by fig|420247.28.peg.207.
- H2O + dUTP => PPi + 2 H+ + dUMP in the cytosol_0. dUTP nucleotidohydrolase (EC 3.6.1.19, 3.6.1.23), encoded by fig|420247.28.peg.684 or fig|420247.28.peg.1200.
- ATP + H+ + dUMP <=> ADP + dUDP in the cytosol_0. ATP dUMP phosphotransferase (EC 2.7.4.4, 2.7.4.9), encoded by fig|420247.28.peg.418.
- H2O + dUMP => Phosphate + Deoxyuridine in the cytosol_0. 2 Deoxyuridine 5 monophosphate phosphohydrolase (EC 3.1.3.5), encoded by fig|420247.28.peg.32.
- 5-10-Methylenetetrahydrofolate + dUMP => dTMP + Dihydrofolate in the cytosol_0. 5,10-Methylenetetrahydrofolate:dUMP C-methyltransferase (EC 2.1.1.45), encoded by fig|420247.28.peg.1723.
- H2O + dTMP => Phosphate + Thymidine in the cytosol_0. Thymidylate 5'-phosphohydrolase (EC 3.1.3.35, 3.1.3.5), encoded by fig|420247.28.peg.32.
- ATP + H+ + dTMP <=> ADP + dTDP in the cytosol_0. ATP:dTMP phosphotransferase (EC 2.7.4.12, 2.7.4.13, 2.7.4.9), encoded by fig|420247.28.peg.80 or fig|420247.28.peg.519.
- ATP + dTDP <=> ADP + TTP in the cytosol_0. ATP dTDP phosphotransferase (EC 2.7.4.6), encoded by fig|420247.28.peg.207.
- NADPH + H+ + trdox <=> NADP + trdrd in the cytosol_0. NADPH oxidized thioredoxin oxidoreductase (EC 1.6.4.5, 1.8.1.9), encoded by fig|420247.28.peg.342.
- UTP + trdrd => H2O + dUTP + trdox in the cytosol_0. 2 Deoxyuridine 5 triphosphate oxydized thioredoxin 2 oxidoreductase (EC 1.17.4.2), encoded by fig|420247.28.peg.1377.
- ATP + NH3 + UTP <=> ADP + Phosphate + CTP + 2 H+ in the cytosol_0. UTP:ammonia ligase(ADP-forming) (EC 6.3.4.2), encoded by fig|420247.28.peg.152 or fig|420247.28.peg.1083.
- H2O + CTP + H+ => NH3 + UTP in the cytosol_0. CTP aminohydrolase (EC 3.5.4.13), encoded by fig|420247.28.peg.405.
- H2O + ATP + L-Glutamine + UTP => ADP + Phosphate + L-Glutamate + CTP + 2 H+ in the cytosol_0. UTP L glutamine amido ligase ADP forming (EC 6.3.4.2), encoded by fig|420247.28.peg.152 or fig|420247.28.peg.1083.
- ATP + UDP <=> ADP + UTP in the cytosol_0. ATP UDP phosphotransferase (EC 2.7.4.6), encoded by fig|420247.28.peg.207.
- ATP + H+ + dCMP <=> ADP + dCDP in the cytosol_0. ATP dCMP phosphotransferase (EC 2.7.4.14, 2.7.4.25), encoded by fig|420247.28.peg.731.
- H2O + dCMP => Phosphate + Deoxycytidine in the cytosol_0. 2'-Deoxycytidine 5'-monophosphate phosphohydrolase (EC 3.1.3.-, 3.1.3.5), encoded by fig|420247.28.peg.32.
- H2O + H+ + Cytosine => NH3 + Uracil in the cytosol_0. Cytosine aminohydrolase (EC 3.5.4.1), encoded by fig|420247.28.peg.1380.
- Uracil + PRPP => PPi + H+ + UMP in the cytosol_0. UMP diphosphate phospho alpha D ribosyltransferase (EC 2.4.2.9), encoded by unknown gene and fig|420247.28.peg.401.
- H2O + UMP => Phosphate + Uridine in the cytosol_0. Uridine 5'-monophosphate phosphohydrolase (EC 3.1.3.5), encoded by fig|420247.28.peg.32.
- ATP + H+ + UMP <=> ADP + UDP in the cytosol_0. ATP UMP phosphotransferase (EC 2.7.4.14, 2.7.4.22, 2.7.4.4), encoded by fig|420247.28.peg.418.
- H2O + S-Dihydroorotate <=> H+ + N-Carbamoyl-L-aspartate in the cytosol_0. (S)-Dihydroorotate amidohydrolase (EC 3.5.2.3), encoded by fig|420247.28.peg.995.
- H2O + CMP => Phosphate + Cytidine in the cytosol_0. Cytidine-5'-monophosphate phosphohydrolase (EC 3.1.3.5, 3.1.3.91), encoded by fig|420247.28.peg.32.
- ITP + Cytidine <=> CMP + H+ + IDP in the cytosol_0. ITP:cytidine 5'-phosphotransferase (EC 2.7.1.48), encoded by fig|420247.28.peg.731.
- H2O + H+ + 5-Methylcytosine => NH3 + Thymine in the cytosol_0. 5-Methylcytosine aminohydrolase (EC 3.5.4.1), encoded by fig|420247.28.peg.1380.
- H2O + 2 ATP + L-Glutamine + H2CO3 => 2 ADP + Phosphate + L-Glutamate + 2 H+ + Carbamoylphosphate in the cytosol_0. hydrogen carbonate L glutamine amido ligase ADP forming carbamate phosphorylating (EC 6.3.5.5), encoded by fig|420247.28.peg.486 and fig|420247.28.peg.487.
- L-Aspartate + Carbamoylphosphate => Phosphate + H+ + N-Carbamoyl-L-aspartate in the cytosol_0. Carbamoyl-phosphate:L-aspartate carbamoyltransferase (EC 2.1.3.2), encoded by fig|420247.28.peg.1261 or fig|420247.28.peg.859.
- NAD + S-Dihydroorotate => H+ + Orotate + NADH in the cytosol_0. S dihydroorotate NAD plus oxidoreductase (EC 1.3.1.14, 1.3.3.2), encoded by unknown gene.
- PRPP + Orotate => PPi + H+ + Orotidylic acid in the cytosol_0. Orotidine 5 phosphate diphosphate phospho alpha D ribosyl transferase (EC 2.4.2.10), encoded by (fig|420247.28.peg.880 or fig|420247.28.peg.818) or fig|420247.28.peg.1693.
- H+ + Orotidylic acid => CO2 + UMP in the cytosol_0. orotidine 5 phosphate carboxy lyase UMP forming (EC 4.1.1.23), encoded by fig|420247.28.peg.1607.